KBase model GCF_000056065.1: genome-scale metabolic model of Lactobacillus delbrueckii subsp. bulgaricus ATCC 11842 = JCM 1002

The model has 886 reactions, 860 metabolites and 449 genes. Metabolites by compartment: cytosol 779, extracellular space 81.
The model file names no subsystems; reactions are grouped by the subsystem or pathway that their identifiers have in BiGG, VMH, KEGG or MetaCyc, so a group may be only a fragment of its pathway.

Subsystems (reactions, genes):
- Reactions with no subsystem: 230, 145
- Exchange and demand reactions: 82, 0
- Transport: 50, 45
- Pyrimidine metabolism: 48, 34
- Purine metabolism: 44, 36
- Glycerophospholipid metabolism: 38, 10
- Fatty acid biosynthesis: 26, 7
- Transport, Inner Membrane: 24, 31
- Porphyrin and chlorophyll metabolism: 18, 1
- Pantothenate and CoA biosynthesis: 14, 5
- Glycine, serine and threonine metabolism: 14, 9
- Phenylalanine, tyrosine and tryptophan biosynthesis: 14, 3
- Glycolysis / Gluconeogenesis: 14, 16
- Cysteine and methionine metabolism: 13, 10
- Ubiquinone and other terpenoid-quinone biosynthesis: 12, 2
- Folate biosynthesis: 11, 6
- Nicotinate and nicotinamide metabolism: 10, 6
- Amino sugar and nucleotide sugar metabolism: 10, 8
- Terpenoid backbone biosynthesis: 10, 7
- Alanine, aspartate and glutamate metabolism: 9, 6
- Riboflavin metabolism: 9, 1
- Pentose phosphate pathway: 9, 10
- Valine, leucine and isoleucine degradation: 8, 2
- Peptidoglycan biosynthesis: 7, 4
- Glyoxylate and dicarboxylate metabolism: 7, 2
- Lysine biosynthesis: 6, 3
- Arginine and proline metabolism: 6, 2
- Pyruvate metabolism: 6, 10
- Fatty acid elongation: 6, 1
- Inorganic Ion Transport and Metabolism: 6, 9
- One carbon pool by folate: 6, 3
- Vitamin B6 metabolism: 5, 3
- Alternate Carbon Metabolism: 4, 5
- Thiamine metabolism: 4, 5
- Histidine metabolism: 4, 0
- Fructose and mannose metabolism: 3, 3
- Streptomycin biosynthesis: 3, 3
- Pentose and glucuronate interconversions: 3, 3
- Galactose metabolism: 3, 6
- Nitrogen metabolism: 3, 1
- Propanoate metabolism: 3, 2
- D-Glutamine and D-glutamate metabolism: 3, 3
- Cofactor and Prosthetic Group Biosynthesis: 3, 2
- D-Arginine and D-ornithine metabolism: 3, 0
- Tyrosine metabolism: 3, 0
- Starch and sucrose metabolism: 2, 4
- Methane metabolism: 2, 3
- Taurine and hypotaurine metabolism: 2, 2
- Phenylalanine metabolism: 2, 3
- Fatty Acid Degradation: 2, 1
- Oxidative Phosphorylation: 2, 2
- Carbon fixation in photosynthetic organisms: 2, 2
- Synthesis and degradation of ketone bodies: 2, 1
- superpathway of chorismate metabolism: 2, 1
- Citric Acid Cycle: 2, 2
- Glutathione metabolism: 2, 2
- D-Alanine metabolism: 2, 1
- Citrate cycle (TCA cycle): 2, 1
- Ascorbate and aldarate metabolism: 2, 0
- Valine, leucine and isoleucine biosynthesis: 2, 0
- S-adenosyl-L-methionine cycle I: 1, 1
- (aminomethyl)phosphonate degradation: 1, 1
- Methionine Metabolism: 1, 1
- Cysteine Metabolism: 1, 1
- Transport, Vacuolar: 1, 0
- Purine and Pyrimidine Biosynthesis: 1, 2
- poly(ribitol phosphate) wall teichoic acid biosynthesis I (B. subtilis): 1, 1
- glycerol degradation I: 1, 1
- superpathway of phospholipid biosynthesis I (bacteria): 1, 2
- Peptidoglycan Metabolism: 1, 1
- Lysine degradation: 1, 0
- rubber biosynthesis: 1, 1
- heterolactic fermentation: 1, 1
- ATP biosynthesis: 1, 5
- Carbohydrates and related molecules: 1, 1
- superpathway of methylglyoxal degradation: 1, 3
- enterobacterial common antigen biosynthesis: 1, 1
- aerobic respiration I (cytochrome c): 1, 2
- L-methionine salvage from L-homocysteine: 1, 1
- Carbon fixation pathways in prokaryotes: 1, 2
- Glycerolipid metabolism: 1, 2
- Nucleotide Metabolism: 1, 1
- arsenic detoxification (mammals): 1, 1
- superpathway of histidine, purine, and pyrimidine biosynthesis: 1, 2
- Transport, Outer Membrane Porin: 1, 1
- sedoheptulose bisphosphate bypass: 1, 2
- pentose phosphate pathway (oxidative branch) I: 1, 1
- Transport, periplasmatic: 1, 2
- Benzoate degradation: 1, 1
- L-proline biosynthesis II (from arginine): 1, 0
- Transport, extracellular: 1, 0
- Fatty Acid Metabolism: 1, 0
- superpathway of branched chain amino acid biosynthesis: 1, 0
- Teichoic acid biosynthesis: 1, 0
- Threonine and Lysine Metabolism: 1, 0
- L-leucine degradation I: 1, 0
- hydrogen oxidation III (anaerobic, NADP): 1, 0
- L-lysine biosynthesis I: 1, 0
- Toluene degradation: 1, 0
- Vitamins and Cofactor Biosynthesis: 1, 0
- Valine, leucine, and isoleucine metabolism: 1, 0
- beta-Alanine metabolism: 1, 0

Biomass reaction GramPositiveBiomass auto biomass: 41.2914 ATP + 0.00793966 NAD + 0.00793966 NADP + 0.00793966 CoA + 0.00793966 FAD + 0.00793966 Pyridoxal phosphate + 0.00793966 S-Adenosyl-L-methionine + 0.261005 L-Glutamate + 0.00793966 Heme + 0.00793966 Mn2+ + 0.409331 Glycine + 0.00793966 Zn2+ + 0.267561 L-Alanine + 0.0424026 GTP + 0.323695 L-Lysine + 0.148326 L-Aspartate + 0.00793966 GSH + 0.00793966 Sulfate + 0.193398 L-Arginine + 0.0261242 CTP + 0.261005 L-Glutamine + 0.216753 L-Serine + 0.00793966 TPP + 0.00793966 Cu2+ + 0.113498 L-Methionine + 0.0282247 UTP + 0.00793966 Ca2+ + 0.0544956 L-Tryptophan + 0.176189 L-Phenylalanine + 41.257 H+ + 0.11104 L-Tyrosine + 0.056954 L-Cysteine + 0.00793966 Tetrahydrofolate + 0.00793966 Cl- + 0.34746 L-Leucine + 0.0135174 dATP + 0.00793966 Putrescine + 0.0819482 L-Histidine + 0.161028 L-Proline + 0.148326 L-Asparagine + 0.00793966 Co2+ + 0.307716 L-Valine + 0.186842 L-Threonine + 0.00793966 Calomide + 0.00793966 10-Formyltetrahydrofolate + 0.00793966 K+ + 0.00793966 Riboflavin + 0.0133561 dGTP + 0.00793966 Mg + 0.00793966 Spermidine + 0.270429 L-Isoleucine + 0.00793966 5-Methyltetrahydrofolate + 0.0133561 dCTP + 0.0135174 TTP + 0.00793966 Siroheme + 0.00180606 Bactoprenyl diphosphate + 0.00793966 Fe2+ + 0.00793966 fe3 + 0.00180606 tcam + 0.00793966 ACP + 0.00793966 2-Demethylmenaquinone 8 + 0.00793966 Menaquinone 8 + 0.00858713 phosphatidylethanolamine dioctadecanoyl + 0.00858713 Phosphatidylglycerol dioctadecanoyl + 0.00793966 Ubiquinone-8 + 0.00180606 Peptidoglycan polymer (n subunits) + 0.00180606 glycerol teichoic acid (n=45), linked, unsubstituted + 0.00180606 glycerol teichoic acid (n=45), linked, D-ala substituted + 0.00180606 glycerol teichoic acid (n=45), linked, glucose substituted + 0.00858713 Diisoheptadecanoylphosphatidylethanolamine + 0.00858713 Dianteisoheptadecanoylphosphatidylethanolamine + 0.00858713 Diisoheptadecanoylphosphatidylglycerol + 0.00858713 Dianteisoheptadecanoylphosphatidylglycerol + 0.00180606 Stearoyllipoteichoic acid (n=24), linked, unsubstituted + 0.00180606 Isoheptadecanoyllipoteichoic acid (n=24), linked, unsubstituted + 0.00180606 Anteisoheptadecanoyllipoteichoic acid (n=24), linked, unsubstituted + 0.00180606 Stearoyllipoteichoic acid (n=24), linked, glucose substituted + 0.00180606 Isoheptadecanoyllipoteichoic acid (n=24), linked, glucose substituted + 0.00180606 Anteisoheptadecanoyllipoteichoic acid (n=24), linked, glucose substituted + 0.00180606 Stearoyllipoteichoic acid (n=24), linked, N-acetyl-D-glucosamine + 0.00180606 Isoheptadecanoyllipoteichoic acid (n=24), linked, N-acetyl-D-glucosamine + 0.00180606 Anteisoheptadecanoyllipoteichoic acid (n=24), linked, N-acetyl-D-glucosamine + 0.00180606 Stearoyllipoteichoic acid (n=24), linked, D-alanine substituted + 0.00180606 Isoheptadecanoyllipoteichoic acid (n=24), linked, D-alanine substituted + 0.00180606 Anteisoheptadecanoyllipoteichoic acid (n=24), linked, D-alanine substituted + 0.00858713 Stearoylcardiolipin (B. subtilis) + 0.00858713 Isoheptadecanoylcardiolipin (B. subtilis) + 0.00858713 Anteisoheptadecanoylcardiolipin (B. subtilis) + Protein biosynthesis + DNA replication + RNA transcription => 45.354 H2O + 41.257 ADP + 41.2491 Phosphate + 0.184893 PPi + 0.00793966 Dimethylbenzimidazole + 0.00793966 Cobinamide + Biomass + 0.00793966 apo-ACP + 0.00722423 Peptidoglycan polymer (n-1 subunits)